One subsystem of acAMD-5 (celawson87/reverseEcology), a genome-scale metabolic model of an organism or community that the file does not name: 6 reactions and 1 gene.
The model file names no subsystems; reactions are grouped by the subsystem or pathway that their identifiers have in BiGG, VMH, KEGG or MetaCyc, so a group may be only a fragment of its pathway.

reaction | equation | compartment | EC | gene rule | PMID
Lauroyl-CoA:acetyl-CoA C-acyltransferase | Acetyl-CoA + Lauroyl-CoA <=> CoA + 3-Oxotetradecanoyl-CoA | cytosol | 2.3.1.16 | acAMD-5_CDS_2505 | -
Hexanoyl-CoA:acetyl-CoA C-acyltransferase | Acetyl-CoA + Hexanoyl-CoA <=> CoA + 3-Oxooctanoyl-CoA | cytosol | 2.3.1.16 | acAMD-5_CDS_2505 | -
myristoyl-CoA:acetylCoA C-myristoyltransferase | Acetyl-CoA + Myristoyl-CoA <=> CoA + 3-Oxopalmitoyl-CoA | cytosol | 2.3.1.155, 2.3.1.16 | acAMD-5_CDS_2505 | -
Acetyl-CoA:acetyl-CoA C-acetyltransferase | Acetyl-CoA + Butyryl-CoA <=> CoA + 3-Oxohexanoyl-CoA | cytosol | 2.3.1.16, 2.3.1.9 | acAMD-5_CDS_2505 or acAMD-5_CDS_2505 | -
Decanoyl-CoA:acetyl-CoA C-acyltransferase | Acetyl-CoA + Decanoyl-CoA <=> CoA + 3-Oxododecanoyl-CoA | cytosol | 2.3.1.16 | acAMD-5_CDS_2505 | -
Octanoyl-CoA:acetyl-CoA C-acyltransferase | Acetyl-CoA + Octanoyl-CoA <=> CoA + 3-Oxodecanoyl-CoA | cytosol | 2.3.1.16 | acAMD-5_CDS_2505 | -

Subsystem: Fatty acid elongation